Biosynthesis of cofactors - Shewanella sp. JNE2 (part 2 of 2)
KEGG pathway shej01240
Organism: Shewanella sp. JNE2 (Prokaryotes > Bacteria > other Gammaproteobacteria > Shewanella)
Projected from a reference pathway through KEGG orthologs, so not all of it need apply to this organism.

[Pyridoxal phosphate biosynthesis, erythrose-4P => pyridoxal-P (module M00124, complete in this genome)]
Step 5: 2-Amino-3-oxo-4-phosphonooxybutyrate => 3-Amino-2-oxopropyl phosphate. 2-Amino-3-oxo-4-phosphonooxybutyrate <=> 3-Amino-2-oxopropyl phosphate + CO2 (R07406, EC 1.1.1.262). Catalysed by 4-hydroxythreonine-4-phosphate dehydrogenase: pdxA.
Step 6: 3-Amino-2-oxopropyl phosphate => Pyridoxine phosphate. 3-Amino-2-oxopropyl phosphate + 1-Deoxy-D-xylulose 5-phosphate <=> Pyridoxine phosphate + Orthophosphate + 2 H2O (R05838, EC 2.6.99.2). Catalysed by pyridoxine 5-phosphate synthase: pdxJ (MZ182_05530).
Step 7: Pyridoxine phosphate => Pyridoxal phosphate. Pyridoxine phosphate + Oxygen <=> Hydrogen peroxide + Pyridoxal phosphate (R00278, EC 1.4.3.5). Catalysed by pyridoxamine 5'-phosphate oxidase: pdxH (MZ182_08200).

[Pyrimidine ribonucleotide biosynthesis, UMP => UDP/UTP,CDP/CTP (module M00052, complete in this genome)]
Step 1: UMP <=> UDP. ATP + UMP <=> ADP + UDP (R00158, EC 2.7.4.22). Catalysed by uridylate kinase: pyrH (MZ182_06455).
Step 2: UDP <=> UTP. ATP + UDP <=> ADP + UTP (R00156, EC 2.7.4.6). Catalysed by nucleoside-diphosphate kinase: ndk (MZ182_10720).
Step 3: UTP => CTP. ATP + UTP + Ammonia <=> ADP + Orthophosphate + CTP (R00571, EC 6.3.4.2). Catalysed by CTP synthase: MZ182_14505. Alternatively: ATP + UTP + L-Glutamine + H2O <=> ADP + Orthophosphate + CTP + L-Glutamate (R00573, EC 6.3.4.2). Catalysed by CTP synthase: MZ182_14505.
Step 4: CTP <=> CDP. ATP + CDP <=> ADP + CTP (R00570, EC 2.7.4.6). Catalysed by nucleoside-diphosphate kinase: ndk.

[NAD biosynthesis, aspartate => quinolinate => NAD (module M00115, complete in this genome)]
Step 1: L-Aspartate => Iminoaspartate. L-Aspartate + Oxygen <=> Iminoaspartate + Hydrogen peroxide (R00481, EC 1.4.3.16). Catalysed by L-aspartate oxidase: nadB (MZ182_05480).
Step 2: Iminoaspartate => Quinolinate. Quinolinate + 2 H2O + Orthophosphate <=> Iminoaspartate + Glycerone phosphate (R04292, EC 2.5.1.72). Catalysed by quinolinate synthase: nadA (MZ182_09585).
Step 3: Quinolinate => Nicotinate D-ribonucleotide. Nicotinate D-ribonucleotide + Diphosphate + CO2 <=> Quinolinate + 5-Phospho-alpha-D-ribose 1-diphosphate (R03348, EC 2.4.2.19). Catalysed by nicotinate-nucleotide pyrophosphorylase (carboxylating): nadC (MZ182_18140).
Step 4: Nicotinate D-ribonucleotide => Deamino-NAD+. ATP + Nicotinate D-ribonucleotide <=> Diphosphate + Deamino-NAD+ (R03005, EC 2.7.7.18). Catalysed by nicotinate-nucleotide adenylyltransferase: nadD (MZ182_15555).
Step 5: Deamino-NAD+ => NAD+. ATP + Deamino-NAD+ + Ammonia <=> AMP + Diphosphate + NAD+ (R00189, EC 6.3.1.5). Catalysed by NAD+ synthase: nadE (MZ182_11515).

[Coenzyme A biosynthesis, pantothenate => CoA (module M00120, complete in this genome)]
Step 1: Pantothenate => D-4'-Phosphopantothenate. ATP + Pantothenate <=> ADP + D-4'-Phosphopantothenate (R03018, EC 2.7.1.33). Catalysed by type I pantothenate kinase: coaA (MZ182_00725).
Step 2: D-4'-Phosphopantothenate => (R)-4'-Phosphopantothenoyl-L-cysteine. CTP + D-4'-Phosphopantothenate + L-Cysteine <=> CMP + Diphosphate + (R)-4'-Phosphopantothenoyl-L-cysteine (R04231, EC 6.3.2.5). Catalysed by phosphopantothenoylcysteine decarboxylase / phosphopantothenate---cysteine ligase: coaBC (MZ182_01665).
Step 3: (R)-4'-Phosphopantothenoyl-L-cysteine => Pantetheine 4'-phosphate. (R)-4'-Phosphopantothenoyl-L-cysteine <=> Pantetheine 4'-phosphate + CO2 (R03269, EC 4.1.1.36). Catalysed by phosphopantothenoylcysteine decarboxylase / phosphopantothenate---cysteine ligase: coaBC.
Step 4: Pantetheine 4'-phosphate => Dephospho-CoA. ATP + Pantetheine 4'-phosphate <=> Diphosphate + Dephospho-CoA (R03035, EC 2.7.7.3). Catalysed by pantetheine-phosphate adenylyltransferase: coaD (MZ182_00330).
Step 5: Dephospho-CoA => CoA. ATP + Dephospho-CoA <=> ADP + CoA (R00130, EC 2.7.1.24). Catalysed by dephospho-CoA kinase: coaE (MZ182_18165).

[Biotin biosynthesis, pimeloyl-ACP/CoA => biotin (module M00123, complete in this genome)]
Step 1: Pimeloyl-[acyl-carrier protein] => 8-Amino-7-oxononanoate. Pimeloyl-[acyl-carrier protein] + L-Alanine <=> 8-Amino-7-oxononanoate + Acyl-carrier protein + CO2 (R10124, EC 2.3.1.47). Catalysed by 8-amino-7-oxononanoate synthase: MZ182_11760.
Step 2: New starting compound: Pimeloyl-CoA => 8-Amino-7-oxononanoate. Pimeloyl-CoA + L-Alanine <=> 8-Amino-7-oxononanoate + CoA + CO2 (R03210, EC 2.3.1.47). Catalysed by 8-amino-7-oxononanoate synthase: MZ182_11760.
Step 3: 8-Amino-7-oxononanoate => 7,8-Diaminononanoate. S-Adenosyl-L-methionine + 8-Amino-7-oxononanoate <=> S-Adenosyl-4-methylthio-2-oxobutanoate + 7,8-Diaminononanoate (R03231, EC 2.6.1.62). Catalysed by adenosylmethionine---8-amino-7-oxononanoate aminotransferase: bioA (MZ182_11770).
Step 4: 7,8-Diaminononanoate => Dethiobiotin. ATP + 7,8-Diaminononanoate + CO2 <=> ADP + Orthophosphate + Dethiobiotin (R03182, EC 6.3.3.3). Catalysed by dethiobiotin synthetase: bioD (MZ182_11750).
Step 5: Dethiobiotin => Biotin. Dethiobiotin + Sulfur donor + 2 S-Adenosyl-L-methionine + 2 e- + 2 H+ <=> Biotin + 2 L-Methionine + 2 5'-Deoxyadenosine (R01078, EC 2.8.1.6). Catalysed by biotin synthase: bioB (MZ182_11765).

[Molybdenum cofactor biosynthesis, GTP => molybdenum cofactor (module M00880, complete in this genome)]
Step 1: GTP => (8S)-3',8-Cyclo-7,8-dihydroguanosine 5'-triphosphate. GTP + S-Adenosyl-L-methionine + Reduced acceptor <=> (8S)-3',8-Cyclo-7,8-dihydroguanosine 5'-triphosphate + 5'-Deoxyadenosine + L-Methionine + Acceptor (R09394, EC 4.1.99.22). Catalysed by GTP 3',8-cyclase: moaA (MZ182_00350), moaA (MZ182_01225).
Step 2: (8S)-3',8-Cyclo-7,8-dihydroguanosine 5'-triphosphate => Precursor Z. (8S)-3',8-Cyclo-7,8-dihydroguanosine 5'-triphosphate + H2O <=> Precursor Z + Diphosphate (R11372, EC 4.6.1.17). Catalysed by cyclic pyranopterin monophosphate synthase: moaC (MZ182_01230).
Step 3: Precursor Z => Molybdopterin. Precursor Z + 2 Thiocarboxy-[sulfur-carrier protein] <=> Molybdopterin + 2 Sulfur-carrier protein (R09395, EC 2.8.1.12). Catalysed by molybdopterin synthase catalytic subunit: moaE (MZ182_01240).
Step 4: Molybdopterin => Adenylated molybdopterin. ATP + Molybdopterin <=> Diphosphate + Adenylated molybdopterin (R09726, EC 2.7.7.75). Catalysed by molybdopterin adenylyltransferase: mog (MZ182_20030).
Step 5: Adenylated molybdopterin => Molybdoenzyme molybdenum cofactor. Adenylated molybdopterin + Molybdate <=> Molybdoenzyme molybdenum cofactor + AMP + H2O (R09735, EC 2.10.1.1). Catalysed by molybdopterin molybdotransferase: MZ182_00355, moeA (MZ182_19660).

[Adenine ribonucleotide biosynthesis, IMP => ADP,ATP (module M00049, complete in this genome)]
Step 1: IMP => N6-(1,2-Dicarboxyethyl)-AMP. GTP + IMP + L-Aspartate <=> GDP + Orthophosphate + N6-(1,2-Dicarboxyethyl)-AMP (R01135, EC 6.3.4.4). Catalysed by adenylosuccinate synthase: MZ182_03380, MZ182_14685.
Step 2: N6-(1,2-Dicarboxyethyl)-AMP => AMP. N6-(1,2-Dicarboxyethyl)-AMP <=> Fumarate + AMP (R01083, EC 4.3.2.2). Catalysed by adenylosuccinate lyase: purB (MZ182_11205).
Step 3: AMP => ADP. ATP + AMP <=> 2 ADP (R00127, EC 2.7.4.3). Catalysed by adenylate kinase: adk (MZ182_11530).
Step 4: ADP => ATP. ATP + NDP <=> ADP + Nucleoside triphosphate (R00331, EC 2.7.4.6). Catalysed by nucleoside-diphosphate kinase: ndk.

[C1-unit interconversion, prokaryotes (module M00140, complete in this genome)]
Step 1: Tetrahydrofolate => 5,10-Methylenetetrahydrofolate. 5,10-Methylenetetrahydrofolate + Glycine + H2O <=> Tetrahydrofolate + L-Serine (R00945, EC 2.1.2.1). Catalysed by glycine hydroxymethyltransferase: MZ182_14600.
Step 2: 5,10-Methylenetetrahydrofolate <=> 5,10-Methenyltetrahydrofolate. 5,10-Methylenetetrahydrofolate + NADP+ <=> 5,10-Methenyltetrahydrofolate + NADPH (R01220, EC 1.5.1.5). Catalysed by methylenetetrahydrofolate dehydrogenase (NADP+) / methenyltetrahydrofolate cyclohydrolase: folD (MZ182_07200).
Step 3: 5,10-Methenyltetrahydrofolate <=> 10-Formyltetrahydrofolate. 5,10-Methenyltetrahydrofolate + H2O <=> 10-Formyltetrahydrofolate + H+ (R01655, EC 3.5.4.9). Catalysed by methylenetetrahydrofolate dehydrogenase (NADP+) / methenyltetrahydrofolate cyclohydrolase: folD.
Step 4: 10-Formyltetrahydrofolate => Tetrahydrofolate. Tetrahydrofolate + Formate + ATP <=> ADP + Orthophosphate + 10-Formyltetrahydrofolate (R00943, EC 6.3.4.3). Catalysed by formate--tetrahydrofolate ligase: MZ182_17595.

[Lipoic acid biosynthesis, plants and bacteria, octanoyl-ACP => dihydrolipoyl-E2/H (module M00881, complete in this genome)]
Step 1: Octanoyl-[acp] => [Lipoyl-carrier protein E2]-N6-octanoyl-L-lysine. Octanoyl-[acp] + Lipoyl-carrier protein E2 <=> [Lipoyl-carrier protein E2]-N6-octanoyl-L-lysine + Acyl-carrier protein (R12427, EC 2.3.1.181). Catalysed by lipoyl(octanoyl) transferase: lipB (MZ182_15600).
Step 2: [Lipoyl-carrier protein E2]-N6-octanoyl-L-lysine => Enzyme N6-(dihydrolipoyl)lysine. [Lipoyl-carrier protein E2]-N6-octanoyl-L-lysine + [Fe-S] cluster scaffold protein carrying a [4Fe-4S]2+ cluster + 2 S-Adenosyl-L-methionine + 2 Reduced [2Fe-2S] ferredoxin + 8 H+ <=> Enzyme N6-(dihydrolipoyl)lysine + [Fe-S] cluster scaffold protein + 2 Hydrogen sulfide + 4 Fe2+ + 2 L-Methionine + 2 5'-Deoxyadenosine + 2 Oxidized [2Fe-2S] ferredoxin (R12423, EC 2.8.1.8). Catalysed by lipoyl synthase: lipA (MZ182_15605).
Step 3: From the substrate of step 1: Octanoyl-[acp] => [Glycine cleavage system H]-N6-octanoyl-L-lysine. Octanoyl-[acp] + Glycine cleavage system H <=> [Glycine cleavage system H]-N6-octanoyl-L-lysine + Acyl-carrier protein (R12428, EC 2.3.1.181). Catalysed by lipoyl(octanoyl) transferase: lipB.
Step 4: [Glycine cleavage system H]-N6-octanoyl-L-lysine => Dihydrolipoylprotein. [Glycine cleavage system H]-N6-octanoyl-L-lysine + [Fe-S] cluster scaffold protein carrying a [4Fe-4S]2+ cluster + 2 S-Adenosyl-L-methionine + 2 Reduced [2Fe-2S] ferredoxin + 8 H+ <=> Dihydrolipoylprotein + [Fe-S] cluster scaffold protein + 2 Hydrogen sulfide + 4 Fe2+ + 2 L-Methionine + 2 5'-Deoxyadenosine + 2 Oxidized [2Fe-2S] ferredoxin (R12424, EC 2.8.1.8). Catalysed by lipoyl synthase: lipA.

[Glutathione biosynthesis, glutamate => glutathione (module M00118, complete in this genome)]
Step 1: L-Glutamate => gamma-L-Glutamyl-L-cysteine. ATP + L-Glutamate + L-Cysteine <=> ADP + Orthophosphate + gamma-L-Glutamyl-L-cysteine (R00894, EC 6.3.2.2). Catalysed by glutamate---cysteine ligase: gshA (MZ182_04925).
Step 2: gamma-L-Glutamyl-L-cysteine => Glutathione. ATP + gamma-L-Glutamyl-L-cysteine + Glycine <=> ADP + Orthophosphate + Glutathione (R00497, EC 6.3.2.3). Catalysed by glutathione synthase: gshB (MZ182_16880); glutathione synthase: MZ182_05800.

[Pimeloyl-ACP biosynthesis, BioC-BioH pathway, malonyl-ACP => pimeloyl-ACP (module M00572, partly present)]
Step 1: Malonyl-[acyl-carrier protein] => Malonyl-[acp] methyl ester. S-Adenosyl-L-methionine + Malonyl-[acyl-carrier protein] <=> S-Adenosyl-L-homocysteine + Malonyl-[acp] methyl ester (R09543, EC 2.1.1.197). Catalysed by malonyl-CoA O-methyltransferase: bioC (MZ182_11755).
Step 2: Malonyl-[acp] methyl ester => 3-Ketoglutaryl-[acp] methyl ester. Malonyl-[acp] methyl ester + Malonyl-[acyl-carrier protein] <=> 3-Ketoglutaryl-[acp] methyl ester + CO2 + Acyl-carrier protein (R10115, EC 2.3.1.179, 2.3.1.41). Catalysed by 3-oxoacyl-[acyl-carrier-protein] synthase I: MZ182_01460, fabB (MZ182_12285); 3-oxoacyl-[acyl-carrier-protein] synthase II: MZ182_01445, fabF (MZ182_07785), fabF (MZ182_15775).
Step 3: 3-Ketoglutaryl-[acp] methyl ester => 3-Hydroxyglutaryl-[acp] methyl ester. 3-Ketoglutaryl-[acp] methyl ester + NADPH + H+ <=> 3-Hydroxyglutaryl-[acp] methyl ester + NADP+ (R10116, EC 1.1.1.100). Catalysed by 3-oxoacyl-[acyl-carrier protein] reductase: MZ182_01450, MZ182_06710, fabG (MZ182_07775).
Step 4: 3-Hydroxyglutaryl-[acp] methyl ester => Enoylglutaryl-[acp] methyl ester. 3-Hydroxyglutaryl-[acp] methyl ester <=> Enoylglutaryl-[acp] methyl ester + H2O (R10117, EC 4.2.1.59). Catalysed by 3-hydroxyacyl-[acyl-carrier-protein] dehydratase: fabZ (MZ182_06500).
Step 5: Enoylglutaryl-[acp] methyl ester => Glutaryl-[acp] methyl ester. Reaction R10118. No gene is listed for this step.
Step 6: Glutaryl-[acp] methyl ester => 3-Ketopimeloyl-[acp] methyl ester. Glutaryl-[acp] methyl ester + Malonyl-[acyl-carrier protein] <=> 3-Ketopimeloyl-[acp] methyl ester + CO2 + Acyl-carrier protein (R10119, EC 2.3.1.179, 2.3.1.41). Catalysed by 3-oxoacyl-[acyl-carrier-protein] synthase I: MZ182_01460, fabB; 3-oxoacyl-[acyl-carrier-protein] synthase II: MZ182_01445, fabF.
Step 7: 3-Ketopimeloyl-[acp] methyl ester => 3-Hydroxypimeloyl-[acp] methyl ester. 3-Ketopimeloyl-[acp] methyl ester + NADPH + H+ <=> 3-Hydroxypimeloyl-[acp] methyl ester + NADP+ (R10120, EC 1.1.1.100). Catalysed by 3-oxoacyl-[acyl-carrier protein] reductase: MZ182_01450, MZ182_06710, fabG.
Step 8: 3-Hydroxypimeloyl-[acp] methyl ester => Enoylpimeloyl-[acp] methyl ester. 3-Hydroxypimeloyl-[acp] methyl ester <=> Enoylpimeloyl-[acp] methyl ester + H2O (R10121, EC 4.2.1.59). Catalysed by 3-hydroxyacyl-[acyl-carrier-protein] dehydratase: fabZ.
Step 9: Enoylpimeloyl-[acp] methyl ester => Pimeloyl-[acyl-carrier protein] methyl ester. Reaction R10122. No gene is listed for this step.
Step 10: Pimeloyl-[acyl-carrier protein] methyl ester => Pimeloyl-[acyl-carrier protein]. Pimeloyl-[acyl-carrier protein] methyl ester + H2O <=> Pimeloyl-[acyl-carrier protein] + Methanol (R09725, EC 3.1.1.85). Catalysed by pimeloyl-[acyl-carrier protein] methyl ester esterase: bioH (MZ182_00570).

[Siroheme biosynthesis, glutamyl-tRNA => siroheme (module M00846, partly present)]
Step 1: L-Glutamyl-tRNA(Glu) => (S)-4-Amino-5-oxopentanoate. Reaction R04109 (hemA), as in step 2 of module M00121.
Step 2: (S)-4-Amino-5-oxopentanoate => 5-Aminolevulinate. Reaction R02272 (hemL), as in step 3 of module M00121.
Step 3: 5-Aminolevulinate => Porphobilinogen. Reaction R00036 (hemB), as in step 4 of module M00121.
Step 4: Porphobilinogen => Hydroxymethylbilane. Reaction R00084 (hemC), as in step 5 of module M00121.
Step 5: Hydroxymethylbilane => Uroporphyrinogen III. Reaction R03165 (MZ182_18635), as in step 6 of module M00121.
Step 6: Uroporphyrinogen III => Precorrin 2. 2 S-Adenosyl-L-methionine + Uroporphyrinogen III <=> 2 S-Adenosyl-L-homocysteine + Precorrin 2 (R03194, EC 2.1.1.107). Catalysed by uroporphyrin-III C-methyltransferase: cobA (MZ182_16255); uroporphyrin-III C-methyltransferase: MZ182_18640.
Step 7: Precorrin 2 => Sirohydrochlorin. Precorrin 2 + NAD+ <=> Sirohydrochlorin + NADH + H+ (R03947, EC 1.3.1.76). Catalysed by precorrin-2 dehydrogenase: MZ182_12495.
Step 8: Sirohydrochlorin => Siroheme. Reaction R02864. No gene is listed for this step.

[De novo pyrimidine biosynthesis, glutamine (+ PRPP) => UMP (module M00051, partly present)]
Step 1: L-Glutamine => Carbamoyl phosphate. 2 ATP + L-Glutamine + HCO3- + H2O <=> 2 ADP + Orthophosphate + L-Glutamate + Carbamoyl phosphate (R00575, EC 6.3.5.5). Catalysed by carbamoyl-phosphate synthase large subunit: carB (MZ182_15720); carbamoyl-phosphate synthase small subunit: carA (MZ182_15725).
Step 2: Carbamoyl phosphate => N-Carbamoyl-L-aspartate. Carbamoyl phosphate + L-Aspartate <=> Orthophosphate + N-Carbamoyl-L-aspartate (R01397, EC 2.1.3.2). Catalysed by aspartate carbamoyltransferase catalytic subunit: MZ182_05320.
Step 3: N-Carbamoyl-L-aspartate => (S)-Dihydroorotate. (S)-Dihydroorotate + H2O <=> N-Carbamoyl-L-aspartate (R01993, EC 3.5.2.3). Catalysed by dihydroorotase: pyrC (MZ182_16000).
Step 4: (S)-Dihydroorotate => Orotate. (S)-Dihydroorotate + Quinone <=> Orotate + Hydroquinone (R01868, EC 1.3.5.2). Catalysed by dihydroorotate dehydrogenase: pyrD (MZ182_11000).
Step 5: Orotate + 5-Phospho-alpha-D-ribose 1-diphosphate => Orotidine 5'-phosphate. Orotidine 5'-phosphate + Diphosphate <=> Orotate + 5-Phospho-alpha-D-ribose 1-diphosphate (R01870, EC 2.4.2.10). Catalysed by orotate phosphoribosyltransferase: pyrE (MZ182_01640).
Step 6: Orotidine 5'-phosphate => UMP. Orotidine 5'-phosphate <=> UMP + CO2 (R00965, EC 4.1.1.23). Catalysed by orotidine-5'-phosphate decarboxylase: pyrF (MZ182_10205).

[Pantothenate biosynthesis, valine/L-aspartate => pantothenate (module M00119, partly present)]
Step 1: L-Valine <=> 3-Methyl-2-oxobutanoic acid. L-Valine + 2-Oxoglutarate <=> 3-Methyl-2-oxobutanoic acid + L-Glutamate (R01214, EC 2.6.1.42). Catalysed by branched-chain amino acid aminotransferase: MZ182_18945.
Step 2: 3-Methyl-2-oxobutanoic acid => 2-Dehydropantoate. 5,10-Methylenetetrahydrofolate + 3-Methyl-2-oxobutanoic acid + H2O <=> Tetrahydrofolate + 2-Dehydropantoate (R01226, EC 2.1.2.11). Catalysed by 3-methyl-2-oxobutanoate hydroxymethyltransferase: panB (MZ182_16730).
Step 3: 2-Dehydropantoate => (R)-Pantoate. (R)-Pantoate + NADP+ <=> 2-Dehydropantoate + NADPH + H+ (R02472, EC 1.1.1.169). Catalysed by 2-dehydropantoate 2-reductase: MZ182_03730.
Step 4: New starting compound: L-Aspartate => beta-Alanine. Reaction R00489. No gene is listed for this step.
Step 5: (R)-Pantoate + beta-Alanine => Pantothenate. ATP + (R)-Pantoate + beta-Alanine <=> AMP + Diphosphate + Pantothenate (R02473, EC 6.3.2.1). Catalysed by pantoate--beta-alanine ligase: panC (MZ182_16735).

[Further reactions]
  Hydrogenobyrinate a,c diamide => Cob(II)yrinate a,c diamide. Hydrogenobyrinate a,c diamide + Cobalt ion + ATP + H2O <=> Cob(II)yrinate a,c diamide + Orthophosphate + ADP + H+ (R05227, EC 6.6.1.2). Catalysed by cobaltochelatase CobN: MZ182_11740; cobaltochelatase CobS: MZ182_15065, MZ182_20960.
  Coproporphyrin III => Fe-coproporphyrin III. Fe-coproporphyrin III + 2 H+ <=> Coproporphyrin III + Fe2+ (R11329, EC 4.99.1.9). Catalysed by protoporphyrin/coproporphyrin ferrochelatase: hemH.
  3-Hydroxy-L-kynurenine => 3-Hydroxyanthranilate. 3-Hydroxy-L-kynurenine + H2O <=> 3-Hydroxyanthranilate + L-Alanine (R02668, EC 3.7.1.3). Catalysed by kynureninase: MZ182_01315.
  D-Glucose 1-phosphate => UDP-glucose. UTP + D-Glucose 1-phosphate <=> Diphosphate + UDP-glucose (R00289, EC 2.7.7.9). Catalysed by UTP--glucose-1-phosphate uridylyltransferase: galU (MZ182_06620).
  Thiamin monophosphate => Thiamine. Thiamin monophosphate + H2O <=> Thiamine + Orthophosphate (R02135, EC 3.1.3.1). Catalysed by alkaline phosphatase: MZ182_16885.
  8-Amino-7-(carboxyamino)nonanoate => Dethiobiotin. 8-Amino-7-(carboxyamino)nonanoate + ATP <=> Dethiobiotin + ADP + Orthophosphate (R12934, EC 6.3.3.3). Catalysed by dethiobiotin synthetase: bioD.
  Chorismate => 4-Amino-4-deoxychorismate. Chorismate + L-Glutamine <=> 4-Amino-4-deoxychorismate + L-Glutamate (R01716, EC 2.6.1.85). Catalysed by para-aminobenzoate synthetase component II: MZ182_02865; para-aminobenzoate synthetase component I: pabB (MZ182_09025).
  4-Amino-4-deoxychorismate => 4-Aminobenzoate. 4-Amino-4-deoxychorismate <=> 4-Aminobenzoate + Pyruvate (R05553, EC 4.1.3.38). Catalysed by 4-amino-4-deoxychorismate lyase: pabC (MZ182_11110).
  Heme => Heme O. Heme + H2O + trans,trans-Farnesyl diphosphate <=> Heme O + Diphosphate (R07411, EC 2.5.1.141). Catalysed by heme o synthase: cyoE (MZ182_00465), cyoE (MZ182_00635).
  Heme O => Heme A. Heme O + H2O + 2 Acceptor <=> Heme A + 2 Reduced acceptor (R07412, EC 1.17.99.9). Catalysed by heme a synthase: MZ182_00640.
  GTP => 7,8-Dihydroneopterin 3'-triphosphate. GTP + H2O <=> 7,8-Dihydroneopterin 3'-triphosphate + Formate (R00424, EC 3.5.4.16). Catalysed by GTP cyclohydrolase IA: folE.
  4-Methyl-5-(2-phosphooxyethyl)thiazole + 4-Amino-5-hydroxymethyl-2-methylpyrimidine diphosphate => Thiamin monophosphate. 4-Amino-5-hydroxymethyl-2-methylpyrimidine diphosphate + 4-Methyl-5-(2-phosphooxyethyl)thiazole <=> Diphosphate + Thiamin monophosphate (R03223, EC 2.5.1.3). Catalysed by hydroxymethylpyrimidine kinase / phosphomethylpyrimidine kinase / thiamine-phosphate diphosphorylase: thiE.
  NAD+ => NADP+. ATP + NAD+ <=> ADP + NADP+ (R00104, EC 2.7.1.23). Catalysed by NAD+ kinase: nadK (MZ182_06070).
  Dihydrofolate <=> Folate. Dihydrofolate + NAD+ <=> Folate + NADH + H+ (R02235, EC 1.5.1.3). Catalysed by dihydrofolate reductase: folA.
  Folate => Tetrahydrofolate. Tetrahydrofolate + 2 NAD+ <=> Folate + 2 NADH + 2 H+ (R00937, EC 1.5.1.3). Catalysed by dihydrofolate reductase: folA.
  Tetrahydrofolate <=> THF-L-glutamate. ATP + Tetrahydrofolate + L-Glutamate <=> ADP + Orthophosphate + THF-L-glutamate (R00942, EC 6.3.2.17). Catalysed by dihydrofolate synthase / folylpolyglutamate synthase: folC.
  Folate => Tetrahydrofolate. Tetrahydrofolate + 2 NADP+ <=> Folate + 2 NADPH + 2 H+ (R00940, EC 1.5.1.3). Catalysed by dihydrofolate reductase: folA.
  Dihydrofolate <=> Folate. Dihydrofolate + NADP+ <=> Folate + NADPH + H+ (R02236, EC 1.5.1.3). Catalysed by dihydrofolate reductase: folA.
  4-Amino-5-hydroxymethyl-2-methylpyrimidine => 4-Amino-2-methyl-5-(phosphooxymethyl)pyrimidine. ATP + 4-Amino-5-hydroxymethyl-2-methylpyrimidine <=> ADP + 4-Amino-2-methyl-5-(phosphooxymethyl)pyrimidine (R03471, EC 2.7.1.49). Catalysed by hydroxymethylpyrimidine kinase / phosphomethylpyrimidine kinase / thiamine-phosphate diphosphorylase: thiE.
  Enzyme N6-(dihydrolipoyl)lysine <=> Enzyme N6-(lipoyl)lysine. Enzyme N6-(dihydrolipoyl)lysine + NAD+ <=> Enzyme N6-(lipoyl)lysine + NADH + H+ (R07618, EC 1.8.1.4). Catalysed by dihydrolipoyl dehydrogenase: lpdA (MZ182_18110).
  L-Methionine => S-Adenosyl-L-methionine. Orthophosphate + Diphosphate + S-Adenosyl-L-methionine <=> ATP + L-Methionine + H2O (R00177, EC 2.5.1.6). Catalysed by S-adenosylmethionine synthetase: metK (MZ182_04030).
  Cob(I)alamin => Cobamide coenzyme. ATP + Cob(I)alamin <=> Triphosphate + Cobamide coenzyme (R01492, EC 2.5.1.17). Catalysed by cob(I)alamin adenosyltransferase: cobO.
  3-(4-Hydroxyphenyl)pyruvate => Homogentisate. 3-(4-Hydroxyphenyl)pyruvate + Oxygen <=> Homogentisate + CO2 (R02521, EC 1.13.11.27). Catalysed by 4-hydroxyphenylpyruvate dioxygenase: hppD (MZ182_08310).
  L-Cysteine => [Enzyme]-S-sulfanylcysteine. [Enzyme]-cysteine + L-Cysteine <=> [Enzyme]-S-sulfanylcysteine + L-Alanine (R07460, EC 2.8.1.7). Catalysed by cysteine desulfurase: MZ182_10765.
  7,8-Dihydrobiopterin => Tetrahydrobiopterin. Tetrahydrobiopterin + NADP+ <=> 7,8-Dihydrobiopterin + NADPH + H+ (R11765, EC 1.5.1.3). Catalysed by dihydrofolate reductase: folA.
  THF-polyglutamate <=> THF-polyglutamate. ATP + THF-polyglutamate(n) + L-Glutamate <=> ADP + Orthophosphate + THF-polyglutamate(n+1) (R04241, EC 6.3.2.17). Catalysed by dihydrofolate synthase / folylpolyglutamate synthase: folC.

[Other genes on the map]
  MZ182_14720: SCP2 sterol-binding domain-containing protein [K24843]

[Modules complete in this genome]
  Riboflavin biosynthesis, plants and bacteria, GTP => riboflavin/FMN/FAD (M00125)
  Tetrahydrofolate biosynthesis, GTP => THF (M00126)
  Thiamine biosynthesis, prokaryotes, AIR (+ DXP/tyrosine) => TMP/TPP (M00127)
  Adenine ribonucleotide biosynthesis, IMP => ADP,ATP (M00049)
  Pyrimidine ribonucleotide biosynthesis, UMP => UDP/UTP,CDP/CTP (M00052)
  C1-unit interconversion, prokaryotes (M00140)
  NAD biosynthesis, aspartate => quinolinate => NAD (M00115)
  Menaquinone biosynthesis, chorismate (+ polyprenyl-PP) => menaquinol (M00116)
  Ubiquinone biosynthesis, prokaryotes, chorismate (+ polyprenyl-PP) => ubiquinol (M00117)
  Glutathione biosynthesis, glutamate => glutathione (M00118)
  Coenzyme A biosynthesis, pantothenate => CoA (M00120)
  Heme biosynthesis, plants and bacteria, glutamate => heme (M00121)
  Cobalamin biosynthesis, cobyrinate a,c-diamide => cobalamin (M00122)
  Biotin biosynthesis, pimeloyl-ACP/CoA => biotin (M00123)
  Pyridoxal phosphate biosynthesis, erythrose-4P => pyridoxal-P (M00124)
  Lipoic acid biosynthesis, plants and bacteria, octanoyl-ACP => dihydrolipoyl-E2/H (M00881)
  Molybdenum cofactor biosynthesis, GTP => molybdenum cofactor (M00880)
  Ubiquinone biosynthesis, O2-independent, prokaryotes, chorismate (+ polyprenyl-PP) => ubiquinol (M00989)
